One subsystem of Model Exported from COBRA Toolbox (emilpaulitz/PCM), a genome-scale metabolic model of an organism or community that the file does not name: 4 reactions and 4 genes.

reaction | equation | compartment | EC | gene rule | PMID
L-glutamine amidohydrolase | H2O, water + Glutamine + 2.95353 prot_G00587 → Glutamate + Ammonia | chloroplast | 1.4.7.1, 2.6.1.85, 6.3.4.2, 6.3.5.5 | ATJea_2G28100 | -
L-glutamine amidohydrolase | H2O, water + Glutamine + 5.08203 prot_G00578 → Glutamate + Ammonia | chloroplast | 1.4.7.1, 2.6.1.85, 6.3.4.2, 6.3.5.5 | ATJea_2G40170 | -
L-glutamine amidohydrolase | H2O, water + Glutamine + 5.05549 prot_G01334 → Glutamate + Ammonia | chloroplast | 1.4.7.1, 2.6.1.85, 6.3.4.2, 6.3.5.5 | ATJea_5G13080 | -
L-glutamine amidohydrolase | H2O, water + Glutamine + 6.92322 prot_G01313 → Glutamate + Ammonia | chloroplast | 1.4.7.1, 2.6.1.85, 6.3.4.2, 6.3.5.5 | ATJea_5G52320 | -

Subsystem: MetaCyc:L-glutamine degradation I